A KEGG organism pathway
Organism: Bacillus sp. A260 (Prokaryotes > Bacteria > Bacilli > Bacillus)
Genes are placed on KEGG's reference pathway by orthology. The organism may not use every step.
Only part of this genome's gene assignments is listed here.

Genes:
  mraY (GD442_18825): phospho-N-acetylmuramoyl-pentapeptide-transferase [K01000; EC 2.7.8.13]
  murF (GD442_01300): UDP-N-acetylmuramoyl-tripeptide--D-alanyl-D-alanine ligase [K01929; EC 6.3.2.10]
  GD442_15500: D-alanyl-D-alanine carboxypeptidase family protein [K07260; EC 3.4.17.14]
  GD442_23815: D-Ala-D-Ala carboxypeptidase VanY [K07260; EC 3.4.17.14]

The pathway described above: Vancomycin resistance - Bacillus sp. A260
KEGG pathway baaz01502
Class: Human Diseases > Drug resistance: antimicrobial
